One subsystem of Path2Models BMID000000140298, a genome-scale metabolic model of Bartonella tribocorum (strain CIP 105476 / IBS 506): 22 reactions and 38 genes.
The model assigns no subsystems; reactions are grouped by the KEGG pathway of their KEGG reaction, so a group may be only a fragment of its pathway. Arrows are two-way because the pipeline did not curate directions.

- ADP + phosphate + succinyl-CoA(5-) ⇌ CoA + succinate(2-) + ATP in the intracellular. Succinate:CoA ligase (ADP-forming) (EC 6.2.1.4, 6.2.1.5), encoded by Btr_2677 or Btr_2678.
- H(+) + succinate(2-) + FAD ⇌ H(+) + FADH2 + fumarate(2-) in the intracellular. Succinate:(acceptor) oxidoreductase (EC 1.3.5.1, 1.3.99.1), encoded by Btr_2542 or Btr_2543 or Btr_2544 or Btr_2545.
- H2O + fumarate(2-) ⇌ (S)-malate in the intracellular. (S)-malate hydro-lyase (fumarate-forming) (EC 4.2.1.2), encoded by Btr_2246 or MetaCyc_GJEK_1797_MONOMER.
- H(+) + NADH(2-) + oxaloacetate ⇌ NAD(+) + (S)-malate in the intracellular. (S)-malate:NAD+ oxidoreductase (EC 1.1.1.299, 1.1.1.37, 1.1.1.38), encoded by Btr_2679 or MetaCyc_GJEK_2133_MONOMER.
- succinyl-CoA(5-) + (S)-malate ⇌ (S)-malyl-CoA + succinate(2-) in the intracellular. succinyl-CoA:malate CoA-transferase (EC 2.8.3.-), encoded by Btr_2677 or Btr_2678.
- H(+) + NADH(2-) + (6R)-5,10-methylenetetrahydrofolate ⇌ 5-methyltetrahydrofolate(2-) + NAD(+) in the intracellular. 5-methyltetrahydrofolate:NAD+ oxidoreductase (EC 1.5.1.20), no gene assigned.
- H2O + cis-aconitate(3-) ⇌ isocitrate(3-) in the intracellular. isocitrate hydro-lyase (cis-aconitate-forming) (EC 4.2.1.3), encoded by Btr_0126.
- CO(2) + 2-oxoglutarate + NADPH ⇌ NADP(+) + isocitrate(3-) in the intracellular. Isocitrate:NADP+ oxidoreductase (decarboxylating) (EC 1.1.1.42), encoded by Btr_1381.
- (6R)-5,10-methylenetetrahydrofolate + NADP(+) ⇌ (6R)-5,10-methenyltetrahydrofolate + NADPH in the intracellular. 5,10-methylenetetrahydrofolate:NADP+ oxidoreductase (EC 1.5.1.5), encoded by Btr_0602 or MetaCyc_GJEK_539_MONOMER.
- H2O + (6R)-5,10-methenyltetrahydrofolate ⇌ H(+) + 10-formyltetrahydrofolate(2-) in the intracellular. 5,10-Methenyltetrahydrofolate 5-hydrolase (decyclizing) (EC 3.5.4.9, 6.3.4.3), encoded by Btr_0602 or MetaCyc_GJEK_539_MONOMER.
- ATP + formate + (6S)-5,6,7,8-tetrahydrofolate ⇌ 10-formyltetrahydrofolate(2-) + ADP + phosphate in the intracellular. Formate:tetrahydrofolate ligase (ADP-forming) (EC 3.5.4.9, 6.3.4.3), encoded by Btr_0147 or Btr_1342 or Btr_2562 or MetaCyc_GJEK_129_MONOMER.
- H2O + cis-aconitate(3-) ⇌ citrate in the intracellular. citrate hydro-lyase (cis-aconitate-forming) (EC 4.2.1.3, 4.2.1.4), encoded by Btr_0126 or MetaCyc_GJEK_110_MONOMER.
- CoA + citrate + ATP ⇌ acetyl-CoA(4-) + oxaloacetate + ADP + phosphate in the intracellular. acetyl-CoA:oxaloacetate C-acetyltransferase [(pro-S)-carboxymethyl-forming, ADP-phosphorylating] (EC 2.3.3.8, 4.1.3.6), encoded by Btr_0930.
- diphosphate(3-) + AMP + acetyl-CoA(4-) ⇌ CoA + acetate + ATP in the intracellular. Acetate:CoA ligase (AMP-forming) (EC 6.2.1.1), encoded by Btr_2482 or MetaCyc_GJEK_1965_MONOMER.
- acetyl phosphate(2-) + ADP ⇌ acetate + ATP in the intracellular. ATP:acetate phosphotransferase (EC 2.7.2.1, 2.7.2.15), encoded by MetaCyc_GJEK_1744_MONOMER.
- H(+) + malonyl-CoA(5-) + ADP + phosphate ⇌ acetyl-CoA(4-) + ATP + bicarbonate in the intracellular. Acetyl-CoA:carbon-dioxide ligase (ADP-forming) (EC 6.4.1.2), encoded by Btr_0035 or Btr_1123 or Btr_1124 or Btr_2658.
- H(+) + CO(2) + reduced ferredoxin + acetyl-CoA(4-) ⇌ CoA + oxidized ferredoxin + pyruvate in the intracellular. pyruvate:ferredoxin 2-oxidoreductase (CoA-acetylating) (EC 1.2.7.-, 1.2.7.1), encoded by Btr_0861 or Btr_0862 or Btr_0863 or Btr_0865 or Btr_2674.
- 2 H(+) + CO(2) + 2 reduced ferredoxin + succinyl-CoA(5-) ⇌ CoA + 2 oxidized ferredoxin + 2-oxoglutarate in the intracellular. 2-oxoglutarate:ferredoxin oxidoreductase (decarboxylating) (EC 1.2.7.3), encoded by Btr_0865 or Btr_2674 or Btr_2675 or Btr_2676.
- pyruvate + ATP + phosphate ⇌ H(+) + diphosphate(3-) + AMP + phosphoenolpyruvate in the intracellular. ATP:pyruvate,phosphate phosphotransferase (EC 2.7.9.1), encoded by Btr_0673 or MetaCyc_GJEK_603_MONOMER.
- H2O + pyruvate + ATP ⇌ 2 H(+) + AMP + phosphoenolpyruvate + phosphate in the intracellular. ATP:pyruvate,water phosphotransferase (EC 2.7.9.2), encoded by Btr_2430.
- CoA + acetyl phosphate(2-) ⇌ acetyl-CoA(4-) + phosphate in the intracellular. acetyl-CoA:phosphate acetyltransferase (EC 2.3.1.8), encoded by MetaCyc_GJEK_1193_MONOMER.
- H2O + crotonoyl-CoA(4-) ⇌ (S)-3-hydroxybutanoyl-CoA(4-) in the intracellular. (S)-3-Hydroxybutanoyl-CoA hydro-lyase (EC 4.2.1.-, 4.2.1.116, 4.2.1.17, 4.2.1.55), no gene assigned.

Subsystem: Carbon fixation pathways in prokaryotes